A KEGG organism pathway
Organism: Bifidobacterium bifidum BGN4 (Prokaryotes > Bacteria > Actinomycetota > Bifidobacterium)
Derived from the reference map by orthology, which does not show that the pathway is active here.

Reaction sequence 1:
1. alpha-D-Glucose => alpha-D-Glucose 6-phosphate. ATP + alpha-D-Glucose <=> ADP + alpha-D-Glucose 6-phosphate (R01786, EC 2.7.1.2). Catalysed by glucokinase: glkA (BBB_1400), BBB_0980. Alternatively: Polyphosphate + alpha-D-Glucose <=> Polyphosphate + alpha-D-Glucose 6-phosphate (R02189, EC 2.7.1.63). Catalysed by polyphosphate glucokinase: ppgK (BBB_0662).
2. alpha-D-Glucose 6-phosphate <=> D-Glucose 1-phosphate. D-Glucose 1-phosphate <=> alpha-D-Glucose 6-phosphate (R00959, EC 5.4.2.2). Catalysed by phosphoglucomutase: pgm (BBB_1494).
3. D-Glucose 1-phosphate <=> UDP-glucose. UTP + D-Glucose 1-phosphate <=> Diphosphate + UDP-glucose (R00289, EC 2.7.7.9). Catalysed by UTP--glucose-1-phosphate uridylyltransferase: BBB_0904.

Reaction sequence 2:
1. alpha-D-Galactose => alpha-D-Galactose 1-phosphate. ATP + alpha-D-Galactose <=> ADP + alpha-D-Galactose 1-phosphate (R01092, EC 2.7.1.6). Catalysed by galactokinase: galK (BBB_0383).
2. alpha-D-Galactose 1-phosphate <=> UDP-alpha-D-galactose. UDP-glucose + alpha-D-Galactose 1-phosphate <=> D-Glucose 1-phosphate + UDP-alpha-D-galactose (R00955, EC 2.7.7.12). Catalysed by UDPglucose--hexose-1-phosphate uridylyltransferase: galT (BBB_0382), galT (BBB_0977).

Reaction sequence 3:
1. UDP-glucose <=> UDP-alpha-D-galactose (R00291, EC 5.1.3.2). Catalysed by UDP-glucose 4-epimerase: galE (BBB_0976), galE (BBB_1433).
2. UDP-alpha-D-galactose <=> UDP-alpha-D-galactofuranose (R00505, EC 5.4.99.9). Catalysed by UDP-galactopyranose mutase: glf (BBB_0065), glf (BBB_1740).

Reaction sequence 4 (genes listed for only part of it):
1. D-Fructose 6-phosphate => D-Glucosamine 6-phosphate. Reaction R00768. No gene is listed for this step.
2. D-Glucosamine 6-phosphate <=> alpha-D-Glucosamine 1-phosphate. alpha-D-Glucosamine 1-phosphate <=> D-Glucosamine 6-phosphate (R02060, EC 5.4.2.10). Catalysed by phosphoglucosamine mutase: glmM (BBB_0417).
3. alpha-D-Glucosamine 1-phosphate => N-Acetyl-alpha-D-glucosamine 1-phosphate. Acetyl-CoA + alpha-D-Glucosamine 1-phosphate <=> CoA + N-Acetyl-alpha-D-glucosamine 1-phosphate (R05332, EC 2.3.1.157). Catalysed by bifunctional UDP-N-acetylglucosamine pyrophosphorylase / glucosamine-1-phosphate N-acetyltransferase: glmU (BBB_1052).
4. N-Acetyl-alpha-D-glucosamine 1-phosphate => UDP-N-acetyl-alpha-D-glucosamine. UTP + N-Acetyl-alpha-D-glucosamine 1-phosphate <=> Diphosphate + UDP-N-acetyl-alpha-D-glucosamine (R00416, EC 2.7.7.23). Catalysed by bifunctional UDP-N-acetylglucosamine pyrophosphorylase / glucosamine-1-phosphate N-acetyltransferase: glmU.
5. UDP-N-acetyl-alpha-D-glucosamine => UDP-N-acetyl-3-(1-carboxyvinyl)-D-glucosamine. Phosphoenolpyruvate + UDP-N-acetyl-alpha-D-glucosamine <=> UDP-N-acetyl-3-(1-carboxyvinyl)-D-glucosamine + Orthophosphate (R00660, EC 2.5.1.7). Catalysed by UDP-N-acetylglucosamine 1-carboxyvinyltransferase: murA (BBB_0198).
6. UDP-N-acetyl-3-(1-carboxyvinyl)-D-glucosamine => UDP-N-acetylmuramate. UDP-N-acetylmuramate + NAD+ <=> UDP-N-acetyl-3-(1-carboxyvinyl)-D-glucosamine + NADH + H+ (R03191, EC 1.3.1.98). Catalysed by UDP-N-acetylmuramate dehydrogenase: murB (BBB_1556). Alternatively: UDP-N-acetylmuramate + NADP+ <=> UDP-N-acetyl-3-(1-carboxyvinyl)-D-glucosamine + NADPH + H+ (R03192, EC 1.3.1.98). Catalysed by UDP-N-acetylmuramate dehydrogenase: murB.

Further reactions:
  UDP-glucuronate => UDP-D-xylose. UDP-glucuronate <=> UDP-D-xylose + CO2 (R01384, EC 4.1.1.35). Catalysed by UDP-glucuronate decarboxylase: BBB_0696.
  D-Glucosamine 6-phosphate => D-Fructose 6-phosphate. D-Glucosamine 6-phosphate + H2O <=> D-Fructose 6-phosphate + Ammonia (R00765, EC 3.5.99.6). Catalysed by glucosamine-6-phosphate deaminase: nagB (BBB_0546).
  N-Acetyl-D-glucosamine 6-phosphate => D-Glucosamine 6-phosphate. N-Acetyl-D-glucosamine 6-phosphate + H2O <=> D-Glucosamine 6-phosphate + Acetate (R02059, EC 3.5.1.25). Catalysed by N-acetylglucosamine-6-phosphate deacetylase: nagA (BBB_0547).
  N-Acetyl-D-glucosamine => N-Acetyl-D-glucosamine 6-phosphate. Protein N(pi)-phospho-L-histidine + N-Acetyl-D-glucosamine <=> Protein histidine + N-Acetyl-D-glucosamine 6-phosphate (R05199, EC 2.7.1.193). Catalysed by N-acetylglucosamine PTS system EIICBA or EIICB component: nagE (BBB_0222).
  Chitobiose => N-Acetyl-D-glucosamine. Chitobiose + H2O <=> 2 N-Acetyl-D-glucosamine (R00022, EC 3.2.1.52). Catalysed by beta-N-acetylhexosaminidase: nagZ (BBB_0688); hexosaminidase: hex20 (BBB_0943), BBB_1512, hexa (BBB_1414).
  alpha-D-Glucose 6-phosphate <=> beta-D-Fructose 6-phosphate (R02740, EC 5.3.1.9). Catalysed by glucose-6-phosphate isomerase: pgi (BBB_0333).
  alpha-D-Glucose 6-phosphate <=> D-Fructose 6-phosphate (R13199, EC 5.3.1.9). Catalysed by glucose-6-phosphate isomerase: pgi.
  D-Glucose 1-phosphate <=> ADP-glucose. ATP + D-Glucose 1-phosphate <=> Diphosphate + ADP-glucose (R00948, EC 2.7.7.27). Catalysed by glucose-1-phosphate adenylyltransferase: glgC (BBB_0822).
  UDP-L-arabinose <=> UDP-L-arabinofuranose (R09009, EC 5.4.99.9). Catalysed by UDP-galactopyranose mutase: glf.
  D-Fructose => D-Fructose 6-phosphate. ATP + D-Fructose <=> ADP + D-Fructose 6-phosphate (R00760, EC 2.7.1.4). Catalysed by fructokinase: kdgK (BBB_0541).

Compounds on the reference map, across all species:
UDP-glucose; D-Glucose; UDP-N-acetyl-alpha-D-glucosamine; UDP-alpha-D-galactose; D-Fructose 6-phosphate; D-Fructose; GDP-mannose; D-Glucose 1-phosphate; CMP-N-acetylneuraminate; N-Acetyl-D-glucosamine; D-Mannose; UDP-glucuronate; D-Xylose; UDP-D-xylose; D-Glucuronate; UDP-N-acetyl-D-galactosamine; D-Arabinose; L-Arabinose; alpha-D-Glucose; N-Acetylneuraminate; D-Mannose 6-phosphate; GDP-L-fucose; D-Glucosamine; D-Galacturonate; D-Glucosamine 6-phosphate; N-Acetyl-D-glucosamine 6-phosphate; GDP-glucose; alpha-D-Galactose 1-phosphate; Chitin; ADP-glucose; CDP-glucose; UDP-D-galacturonate; D-Mannose 1-phosphate; N-Acetyl-D-mannosamine; alpha-D-Glucose 6-phosphate; Pectin; Chitosan; UDP-L-arabinose; GDP-D-mannuronate; alpha-D-Galactose; Ferricytochrome b5; Ferrocytochrome b5; L-Fucose; UDP-N-acetylmuramate; N-Acetyl-D-galactosamine; UDP-N-acetyl-D-mannosamine; CDP-4-dehydro-6-deoxy-D-glucose; GDP-4-dehydro-6-deoxy-D-mannose; UDP-apiose; Chitobiose; CDP-abequose; UDP-L-rhamnose; GDP-L-galactose; 1,4-beta-D-Xylan; Arabinan; N-Acetylmuramate; GDP-6-deoxy-D-talose; L-Fucose 1-phosphate; GDP-6-deoxy-D-mannose; N-Glycoloyl-neuraminate; CDP-3,6-dideoxy-D-glucose; CDP-3,6-dideoxy-D-mannose; CMP-N-glycoloylneuraminate; UDP-alpha-D-galactofuranose; beta-L-Arabinose 1-phosphate; 1-Phospho-alpha-D-galacturonate; UDP-4-dehydro-6-deoxy-D-glucose; N-Acetyl-D-mannosamine 6-phosphate; CDP-4-dehydro-3,6-dideoxy-D-glucose; N-Acetyl-alpha-D-glucosamine 1-phosphate; UDP-N-acetyl-2-amino-2-deoxy-D-glucuronate; UDP-2-acetamido-4-dehydro-2,6-dideoxyglucose; UDP-2-acetamido-4-amino-2,4,6-trideoxy-alpha-D-glucose; UDP-N-acetyl-3-(1-carboxyvinyl)-D-glucosamine; D-Glucuronate 1-phosphate; D-Glucosaminide; alpha-D-Glucosamine 1-phosphate; UDP-N-acetyl-D-mannosaminouronate; N-Acetylneuraminate 9-phosphate; D-Galactosamine 6-phosphate; UDP-6-sulfoquinovose; UDP-N-acetyl-D-galactosaminuronic acid; GDP-L-gulose; UDP-L-Ara4N; UDP-L-Ara4FN; UDP-L-Ara4O; Undecaprenyl phosphate alpha-L-Ara4FN; Undecaprenyl phosphate alpha-L-Ara4N; alpha-D-Arabinopyranose 1-phosphate; N-Acetylmuramic acid 6-phosphate; GDP-D-arabinopyranose; CDP-4-dehydro-3,6-dideoxy-D-glucose epimer; CDP-ascarylose; UDP-4-keto-rhamnose; N-Acetyl-alpha-D-galactosamine 1-phosphate; UDP-L-arabinofuranose; UDP-2,3-diacetamido-2,3-dideoxy-alpha-D-glucuronate; UDP-2,3-diacetamido-2,3-dideoxy-alpha-D-mannuronate; 1,6-Anhydro-N-acetyl-beta-muramate; UDP-2-acetamido-2,6-dideoxy-beta-L-arabino-hexos-4-ulose; UDP-4-amino-4,6-dideoxy-N-acetyl-beta-L-altrosamine; UDP-2,4-bis(acetamido)-2,4,6-trideoxy-beta-L-altropyranose; 2,4-Bis(acetamido)-2,4,6-trideoxy-beta-L-altropyranose; Pseudaminic acid; CMP-pseudaminic acid; UDP-N,N'-diacetylbacillosamine; UDP-2-acetamido-3-amino-2,3-dideoxy-alpha-D-glucuronate; UDP-2-acetamido-2-deoxy-alpha-D-ribo-hex-3-uluronate; N,N'-Diacetyllegionaminate; CMP-N,N'-diacetyllegionaminate; 2,4-Diacetamido-2,4,6-trideoxy-D-mannopyranose; GDP-4-amino-4,6-dideoxy-alpha-D-mannose; GDP-4-acetamido-4,6-dideoxy-alpha-D-mannose; 3-Deoxy-D-glycero-D-galacto-non-2-ulopyranosonate; N-Acetylmuramic acid alpha-1-phosphate; 3-Deoxy-D-glycero-D-galacto-non-2-ulopyranosonate 9-phosphate; CMP-3-deoxy-D-glycero-D-galacto-non-2-ulopyranosonate; alpha-D-Galactosamine 1-phosphate; UDP-N-acetyl-alpha-D-xylosamine

This pathway is Amino sugar and nucleotide sugar metabolism - Bifidobacterium bifidum BGN4.
KEGG pathway bbf00520
Class: Metabolism > Carbohydrate metabolism

Modules complete in this genome:
  UDP-Glc biosynthesis, Glc => UDP-Glc (M00549)
  UDP-Gal biosynthesis, Gal => UDP-Gal (M00554)
  UDP-Galf biosynthesis, UDP-Glc => UDP-Galf (M01004)

Related pathways:
  Glycolysis / Gluconeogenesis; Pentose and glucuronate interconversions; Fructose and mannose metabolism; Galactose metabolism; Ascorbate and aldarate metabolism; Starch and sucrose metabolism; Peptidoglycan biosynthesis
